Tyrosine, Tryptophan, and Phenylalanine Metabolism in Alistipes finegoldii DSM 17242
Subsystem of EMBL GEMs Alistipes finegoldii DSM 17242, a genome-scale metabolic model of Alistipes finegoldii DSM 17242. It holds 15 reactions and 17 genes.
The model file names no subsystems; reactions are grouped by the subsystem or pathway that their identifiers have in BiGG, VMH, KEGG or MetaCyc, so a group may be only a fragment of its pathway.

reaction | equation | compartment | EC | gene rule | PMID
DDPA: 3-deoxy-D-arabino-heptulosonate 7-phosphate synthetase | D-Erythrose 4-phosphate + H2O + Phosphoenolpyruvate => 2-Dehydro-3-deoxy-D-arabino-heptonate 7-phosphate + Phosphate | cytosol | 2.5.1.54 | WP_014775128.1 | -
DHQS: 3-dehydroquinate synthase | 2-Dehydro-3-deoxy-D-arabino-heptonate 7-phosphate => 3-Dehydroquinate + Phosphate | cytosol | 4.2.3.4 | WP_009596939.1 | -
DHQTi: 3-dehydroquinate dehydratase, irreversible | 3-Dehydroquinate => 3-Dehydroshikimate + H2O | cytosol | 4.2.1.10 | WP_014774361.1 | -
SHK3Dr: Shikimate dehydrogenase | 3-Dehydroshikimate + H+ + Nicotinamide adenine dinucleotide phosphate - reduced <=> Nicotinamide adenine dinucleotide phosphate + Shikimate | cytosol | 1.1.1.282 | PGV62_RS04555 | -
SHKK: Shikimate kinase | ATP + Shikimate => ADP + H+ + Shikimate 5-phosphate | cytosol | 2.7.1.71 | WP_014776295.1 | -
PSCVT: 3-phosphoshikimate 1-carboxyvinyltransferase | Phosphoenolpyruvate + Shikimate 5-phosphate <=> 5-O-(1-Carboxyvinyl)-3-phosphoshikimate + Phosphate | cytosol | 2.5.1.19 | WP_014774389.1 | -
CHORS: Chorismate synthase | 5-O-(1-Carboxyvinyl)-3-phosphoshikimate => Chorismate + Phosphate | cytosol | 4.2.3.5 | WP_014774390.1 | -
CHORM: Chorismate mutase | Chorismate => Prephenate | cytosol | 5.4.99.5 | WP_014775127.1 or WP_014775128.1 | -
PPND: Prephenate dehydrogenase | Nicotinamide adenine dinucleotide + Prephenate => 3-(4-Hydroxyphenyl)pyruvate + CO2 + Nicotinamide adenine dinucleotide - reduced | cytosol | 1.3.1.12 | WP_014774461.1 | -
TYRTA: Tyrosine transaminase | 2-Oxoglutarate + L-Tyrosine <=> 3-(4-Hydroxyphenyl)pyruvate + L-Glutamate | cytosol | 2.6.1.1, 2.6.1.5, 2.6.1.57 | WP_014774643.1 or WP_014776427.1 | -
PHETA1: Phenylalanine transaminase | 2-Oxoglutarate + L-Phenylalanine <=> L-Glutamate + Phenylpyruvate | cytosol | 2.6.1.9 | WP_014774643.1 or WP_014776427.1 | -
IOR2b: Indolepyruvate ferredoxin oxidoreductase (phenylpyvurate) | Coenzyme A + Phenylpyruvate + Ferredoxin (oxidized form 4:2) <=> CO2 + H+ + Phenylacetyl-CoA + Ferredoxin (reduced form 4:2) | cytosol | - | PGV62_RS05095 and WP_014776573.1 and WP_014776574.1 and WP_014776575.1 | -
PPNDH: Prephenate dehydratase | H+ + Prephenate => CO2 + H2O + Phenylpyruvate | cytosol | 4.2.1.91 | WP_014775127.1 | -
TRPAS2: Tryptophanase (L-tryptophan) | H2O + L-Tryptophan <=> Indole + Ammonium + Pyruvate | cytosol | 4.1.99.1 | WP_009598671.1 | -
TRPS2: Tryptophan synthase (indole) | Indole + L-Serine => H2O + L-Tryptophan | cytosol | 4.2.1.20 | WP_014776514.1 | -

Genes: WP_014775127.1, WP_014775128.1, WP_014774390.1, WP_009596939.1, WP_014774361.1, PGV62_RS05095, WP_014776573.1, WP_014776574.1, WP_014776575.1, WP_014774643.1, WP_014776427.1, WP_014774461.1, WP_014774389.1, PGV62_RS04555, WP_014776295.1, WP_009598671.1, WP_014776514.1